# Biosynthesis of amino acids - Malacoplasma penetrans
KEGG pathway mpe01230
Organism: Malacoplasma penetrans (Prokaryotes > Bacteria > Mycoplasmatota > Malacoplasma)
Derived from the reference map by orthology, which does not show that the pathway is active here.
Class: Pathway map

This map presents a modular architecture of the biosynthesis pathways of twenty amino acids, which may be viewed as consisting of the core part and its extensions. The core part is the KEGG module for conversion of three-carbon compounds from glyceraldehyde-3P to pyruvate, together with the pathways around serine and glycine. This KEGG module is the most conserved one in the KEGG MODULE database and is found in almost all the completely sequenced genomes. The extensions are the pathways containing the reaction modules RM001, RM033, RM032, and RM002 for biosynthesis of branched-chain amino acids (left) and basic amino acids (bottom), and the pathways for biosynthesis of histidine and aromatic amino acids (top right). It is interesting to note that the so-called essential amino acids that cannot be synthesized in human and other organisms generally appear in these extensions. Furthermore, the bottom extension of basic amino acids appears to be most divergent containing multiple pathways for lysine biosynthesis and multiple gene sets for arginine biosynthesis.

Glycolysis, core module involving three-carbon compounds (module M00002, complete in this genome):
Step 1: Glycerone phosphate <=> D-Glyceraldehyde 3-phosphate. D-Glyceraldehyde 3-phosphate <=> Glycerone phosphate (R01015, EC 5.3.1.1). Catalysed by triosephosphate isomerase (TIM): MYPE210, MYPE3730.
Step 2: D-Glyceraldehyde 3-phosphate <=> 3-Phospho-D-glyceroyl phosphate. D-Glyceraldehyde 3-phosphate + Orthophosphate + NAD+ <=> 3-Phospho-D-glyceroyl phosphate + NADH + H+ (R01061, EC 1.2.1.12). Catalysed by glyceraldehyde 3-phosphate dehydrogenase (phosphorylating): MYPE8170.
Step 3: 3-Phospho-D-glyceroyl phosphate <=> 3-Phospho-D-glycerate. ATP + 3-Phospho-D-glycerate <=> ADP + 3-Phospho-D-glyceroyl phosphate (R01512, EC 2.7.2.3). Catalysed by phosphoglycerate kinase: MYPE8160.
Step 4: 3-Phospho-D-glycerate <=> 2-Phospho-D-glycerate. 2-Phospho-D-glycerate <=> 3-Phospho-D-glycerate (R01518, EC 5.4.2.12). Catalysed by 2,3-bisphosphoglycerate-independent phosphoglycerate mutase: MYPE200, MYPE3740.
Step 5: 2-Phospho-D-glycerate <=> Phosphoenolpyruvate. 2-Phospho-D-glycerate <=> Phosphoenolpyruvate + H2O (R00658, EC 4.2.1.11). Catalysed by enolase 1/2/3: MYPE3750.
Step 6: Phosphoenolpyruvate => Pyruvate. ATP + Pyruvate <=> ADP + Phosphoenolpyruvate (R00200, EC 2.7.1.40). Catalysed by pyruvate kinase: MYPE780.

Pentose phosphate pathway, non-oxidative phase, fructose-6P => ribose-5P (module M00007, partly present):
Step 1: D-Fructose 6-phosphate + D-Glyceraldehyde 3-phosphate <=> D-Erythrose 4-phosphate + D-Xylulose 5-phosphate (R01067, EC 2.2.1.1). Catalysed by transketolase: MYPE4510, MYPE770.
Step 2: D-Erythrose 4-phosphate + D-Fructose 6-phosphate <=> Sedoheptulose 7-phosphate + D-Glyceraldehyde 3-phosphate. Reaction R08575. No gene is listed for this step.
Step 3: Sedoheptulose 7-phosphate + D-Glyceraldehyde 3-phosphate <=> D-Ribose 5-phosphate + D-Xylulose 5-phosphate (R01641, EC 2.2.1.1). Catalysed by transketolase: MYPE4510, MYPE770.
Step 4: D-Xylulose 5-phosphate <=> D-Ribulose 5-phosphate. D-Ribulose 5-phosphate <=> D-Xylulose 5-phosphate (R01529, EC 5.1.3.1). Catalysed by ribulose-phosphate 3-epimerase: MYPE3050, MYPE4460.
Step 5: D-Ribulose 5-phosphate <=> D-Ribose 5-phosphate. D-Ribose 5-phosphate <=> D-Ribulose 5-phosphate (R01056, EC 5.3.1.6). Catalysed by ribose 5-phosphate isomerase B: MYPE680.

Formaldehyde assimilation, ribulose monophosphate pathway (module M00345, partly present):
Step 1: D-Ribulose 5-phosphate + Formaldehyde <=> D-arabino-Hex-3-ulose 6-phosphate. Reaction R05338. No gene is listed for this step.
Step 2: D-arabino-Hex-3-ulose 6-phosphate <=> D-Fructose 6-phosphate. Reaction R05339. No gene is listed for this step.
Step 3: D-Fructose 6-phosphate <=> D-Fructose 1,6-bisphosphate. ATP + D-Fructose 6-phosphate <=> ADP + D-Fructose 1,6-bisphosphate (R00756, EC 2.7.1.11). Catalysed by 6-phosphofructokinase 1: MYPE5920.
Step 4: D-Fructose 1,6-bisphosphate <=> D-Glyceraldehyde 3-phosphate. D-Fructose 1,6-bisphosphate <=> Glycerone phosphate + D-Glyceraldehyde 3-phosphate (R01068, EC 4.1.2.13). Catalysed by fructose-bisphosphate aldolase, class II: MYPE10340.

Further reactions:
- L-Methionine => S-Adenosyl-L-methionine. Orthophosphate + Diphosphate + S-Adenosyl-L-methionine <=> ATP + L-Methionine + H2O (R00177, EC 2.5.1.6). Catalysed by S-adenosylmethionine synthetase: MYPE940.
- S-Adenosyl-L-homocysteine => S-Ribosyl-L-homocysteine. S-Adenosyl-L-homocysteine + H2O <=> S-Ribosyl-L-homocysteine + Adenine (R00194, EC 3.2.2.9). Catalysed by adenosylhomocysteine nucleosidase: MYPE5210.
- Carbamoyl phosphate + L-Ornithine => L-Citrulline. Carbamoyl phosphate + L-Ornithine <=> Orthophosphate + L-Citrulline (R01398, EC 2.1.3.3). Catalysed by ornithine carbamoyltransferase: MYPE6090.
- D-Ribose 5-phosphate => 5-Phospho-alpha-D-ribose 1-diphosphate. ATP + D-Ribose 5-phosphate <=> AMP + 5-Phospho-alpha-D-ribose 1-diphosphate (R01049, EC 2.7.6.1). Catalysed by ribose-phosphate pyrophosphokinase: MYPE9450.
- L-Aspartate => L-Asparagine. ATP + L-Aspartate + Ammonia <=> AMP + Diphosphate + L-Asparagine (R00483, EC 6.3.1.1). Catalysed by aspartate--ammonia ligase: MYPE1480.
- Glycine <=> L-Serine. 5,10-Methylenetetrahydrofolate + Glycine + H2O <=> Tetrahydrofolate + L-Serine (R00945, EC 2.1.2.1). Catalysed by glycine hydroxymethyltransferase: MYPE2730.

Modules complete in this genome:
- Glycolysis, core module involving three-carbon compounds (M00002)
- PRPP biosynthesis, ribose-5P => PRPP (M00005)
